# Biosynthesis of secondary metabolites - Nitratidesulfovibrio vulgaris RCH1 (part 2 of 2)
KEGG pathway dvg01110
Organism: Nitratidesulfovibrio vulgaris RCH1 (Prokaryotes > Bacteria > Thermodesulfobacteriota > Nitratidesulfovibrio)
Derived from the reference map by orthology, which does not show that the pathway is active here.

[Further reactions]
  trans,trans-Farnesyl diphosphate <=> all-trans-Octaprenyl diphosphate. trans,trans-Farnesyl diphosphate + 5 Isopentenyl diphosphate <=> all-trans-Octaprenyl diphosphate + 5 Diphosphate (R09248, EC 2.5.1.90). Catalysed by octaprenyl-diphosphate synthase: Deval_2936.
  Acyl-carrier protein + Malonyl-CoA <=> Malonyl-[acyl-carrier protein]. Malonyl-CoA + Acyl-carrier protein <=> CoA + Malonyl-[acyl-carrier protein] (R01626, EC 2.3.1.39). Catalysed by [acyl-carrier-protein] S-malonyltransferase: Deval_1151.
  Acetyl-CoA <=> Malonyl-CoA. ATP + Acetyl-CoA + HCO3- <=> ADP + Orthophosphate + Malonyl-CoA (R00742, EC 6.4.1.2). Catalysed by acetyl-CoA carboxylase carboxyl transferase subunit alpha: Deval_2071.
  Acetate <=> Acetyl-CoA. ATP + Acetate + CoA <=> AMP + Diphosphate + Acetyl-CoA (R00235, EC 6.2.1.1). Catalysed by acetyl-CoA synthetase: Deval_0689, Deval_2095, Deval_2742.
  Malonyl-CoA <=> Dodecanoyl-[acyl-carrier protein]. Malonyl-CoA + Acetyl-CoA <=> Dodecanoyl-[acyl-carrier protein] (R11671). Catalysed by 3-oxoacyl-[acyl-carrier protein] reductase: Deval_1114, Deval_2362, Deval_2896; enoyl-[acyl-carrier protein] reductase I: Deval_0731; [acyl-carrier-protein] S-malonyltransferase: Deval_1151.
  L-Aspartate <=> Oxaloacetate. L-Aspartate + 2-Oxoglutarate <=> Oxaloacetate + L-Glutamate (R00355, EC 2.6.1.1). Catalysed by aspartate aminotransferase: Deval_2979; aspartate aminotransferase: Deval_0773.
  Phosphoenolpyruvate + Glycerone <=> Pyruvate + Glycerone phosphate (R01012, EC 2.7.1.121). Catalysed by phosphoenolpyruvate---glycerone phosphotransferase subunit DhaK: Deval_0905.
  Glycerone phosphate <=> sn-Glycerol 1-phosphate. sn-Glycerol 1-phosphate + NAD+ <=> Glycerone phosphate + NADH + H+ (R05679, EC 1.1.1.261). Catalysed by glycerol-1-phosphate dehydrogenase [NAD(P)+]: Deval_3193.
  Glycerone phosphate <=> sn-Glycerol 1-phosphate. sn-Glycerol 1-phosphate + NADP+ <=> Glycerone phosphate + NADPH + H+ (R05680, EC 1.1.1.261). Catalysed by glycerol-1-phosphate dehydrogenase [NAD(P)+]: Deval_3193.
  Pyruvate <=> Phosphoenolpyruvate. ATP + Pyruvate + H2O <=> AMP + Phosphoenolpyruvate + Orthophosphate (R00199, EC 2.7.9.2). Catalysed by pyruvate, water dikinase: Deval_0177, Deval_0220, Deval_1472, Deval_2530, Deval_2970, Deval_2993.
  Pyruvate <=> Phosphoenolpyruvate. ATP + Pyruvate <=> ADP + Phosphoenolpyruvate (R00200, EC 2.7.1.40). Catalysed by pyruvate kinase: Deval_2319.
  Pyruvate <=> Acetyl-CoA. Pyruvate + CoA + NAD+ <=> Acetyl-CoA + CO2 + NADH + H+ (R00209, EC 1.2.1.104). Catalysed by dihydrolipoyl dehydrogenase: Deval_1864.
  Pyruvate <=> Acetyl-CoA. 2 Reduced ferredoxin + Acetyl-CoA + CO2 + 2 H+ <=> 2 Oxidized ferredoxin + Pyruvate + CoA (R01196, EC 1.2.7.1, 1.2.7.11). Catalysed by 2-oxoglutarate/2-oxoacid ferredoxin oxidoreductase subunit alpha: Deval_1366, Deval_1725, Deval_3090; 2-oxoglutarate/2-oxoacid ferredoxin oxidoreductase subunit beta: Deval_1365, Deval_1724, Deval_3089; pyruvate-ferredoxin/flavodoxin oxidoreductase: Deval_2796.
  4-Coumarate <=> 4-Hydroxystyrene. 4-Coumarate <=> 4-Hydroxystyrene + CO2 (R02952, EC 4.1.1.102). Catalysed by flavin prenyltransferase: Deval_3056.
  3,4-Dihydroxy-L-phenylalanine <=> Dopamine. 3,4-Dihydroxy-L-phenylalanine <=> Dopamine + CO2 (R02080, EC 4.1.1.28). Catalysed by aromatic-L-amino-acid/L-tryptophan decarboxylase: Deval_0798.
  (S)-4-Hydroxymandelate <=> 4-Hydroxyphenylglyoxylate. (S)-4-Hydroxymandelate + Oxygen <=> 4-Hydroxyphenylglyoxylate + Hydrogen peroxide (R06633, EC 1.1.3.46). Catalysed by 4-hydroxymandelate oxidase: Deval_2571.
  L-Tyrosine <=> 3-(4-Hydroxyphenyl)pyruvate. L-Tyrosine + 2-Oxoglutarate <=> 3-(4-Hydroxyphenyl)pyruvate + L-Glutamate (R00734, EC 2.6.1.1, 2.6.1.9). Catalysed by aspartate aminotransferase: Deval_2979; histidinol-phosphate aminotransferase: Deval_0949; aspartate aminotransferase: Deval_0773.
  L-Tyrosine <=> Tyramine. L-Tyrosine <=> Tyramine + CO2 (R00736, EC 4.1.1.28). Catalysed by aromatic-L-amino-acid/L-tryptophan decarboxylase: Deval_0798.
  Dimethylallyl diphosphate <=> tRNA containing 6-isopentenyladenosine. Dimethylallyl diphosphate + tRNA adenine <=> Diphosphate + tRNA containing 6-isopentenyladenosine (R01122, EC 2.5.1.75). Catalysed by tRNA dimethylallyltransferase: Deval_1761.
  Dimethylallyl diphosphate <=> 1-Hydroxy-2-methyl-2-butenyl 4-diphosphate. Dimethylallyl diphosphate + 2 Oxidized ferredoxin + H2O <=> 1-Hydroxy-2-methyl-2-butenyl 4-diphosphate + 2 Reduced ferredoxin + 2 H+ (R08210, EC 1.17.7.4). Catalysed by 4-hydroxy-3-methylbut-2-en-1-yl diphosphate reductase: Deval_0083.
  Chorismate <=> 3-[(1-Carboxyvinyl)oxy]benzoate. Chorismate <=> 3-[(1-Carboxyvinyl)oxy]benzoate + H2O (R10666, EC 4.2.1.151). Catalysed by chorismate dehydratase: Deval_2549.
  3-[(1-Carboxyvinyl)oxy]benzoate <=> 6-Amino-6-deoxyfutalosine. S-Adenosyl-L-methionine + 3-[(1-Carboxyvinyl)oxy]benzoate + H2O <=> 6-Amino-6-deoxyfutalosine + L-Methionine + HCO3- (R10667, EC 2.5.1.120). Catalysed by aminodeoxyfutalosine synthase: Deval_2547.
  Dehypoxanthine futalosine <=> Cyclic dehypoxanthine futalosine. Dehypoxanthine futalosine + S-Adenosyl-L-methionine <=> Cyclic dehypoxanthine futalosine + 5'-Deoxyadenosine + L-Methionine (R08588, EC 1.21.98.1). Catalysed by cyclic dehypoxanthinyl futalosine synthase: Deval_2548.
  Cyclic dehypoxanthine futalosine <=> 1,4-Dihydroxy-6-naphthoate. Cyclic dehypoxanthine futalosine <=> 1,4-Dihydroxy-6-naphthoate + Glycerone (R08589, EC 4.1.99.29). Catalysed by 5,8-dihydroxy-2-naphthoate synthase: Deval_2546.
  6-Amino-6-deoxyfutalosine <=> Futalosine. 6-Amino-6-deoxyfutalosine + H2O <=> Futalosine + Ammonia (R10695, EC 3.5.4.40). Catalysed by aminodeoxyfutalosine deaminase: Deval_2679.
  Futalosine <=> Dehypoxanthine futalosine. Futalosine + H2O <=> Dehypoxanthine futalosine + Hypoxanthine (R08587, EC 3.2.2.26). Catalysed by futalosine hydrolase: Deval_2935.
  2-Oxoglutarate <=> Succinyl-CoA. 2 Reduced ferredoxin + Succinyl-CoA + CO2 + 2 H+ <=> 2 Oxidized ferredoxin + 2-Oxoglutarate + CoA (R01197, EC 1.2.7.11, 1.2.7.3). Catalysed by 2-oxoglutarate/2-oxoacid ferredoxin oxidoreductase subunit alpha: Deval_1366, Deval_1725, Deval_3090; 2-oxoglutarate/2-oxoacid ferredoxin oxidoreductase subunit beta: Deval_1365, Deval_1724, Deval_3089; 2-oxoglutarate ferredoxin oxidoreductase subunit delta: Deval_1367, Deval_3091; 2-oxoglutarate ferredoxin oxidoreductase subunit gamma: Deval_1364, Deval_3088.
  2-Oxoglutarate <=> Succinyl-CoA. 2-Oxoglutarate + CoA + NAD+ <=> Succinyl-CoA + CO2 + NADH + H+ (R08549, EC 1.2.1.105). Catalysed by dihydrolipoyl dehydrogenase: Deval_1864.
  L-Glutamate <=> 2-Oxoglutarate. 2 L-Glutamate + NADP+ <=> L-Glutamine + 2-Oxoglutarate + NADPH + H+ (R00114, EC 1.4.1.13). Catalysed by glutamate synthase (NADPH) large chain: Deval_3041; glutamate synthase (NADPH) small chain: Deval_1680, Deval_2283.
  L-Glutamate <=> L-Glutamyl 5-phosphate. ATP + L-Glutamate <=> ADP + L-Glutamyl 5-phosphate (R00239, EC 2.7.2.11). Catalysed by glutamate 5-kinase: Deval_0859.
  L-Glutamate <=> N-Acetyl-L-glutamate. Acetyl-CoA + L-Glutamate <=> CoA + N-Acetyl-L-glutamate (R00259, EC 2.3.1.1). Catalysed by amino-acid N-acetyltransferase: Deval_1706; glutamate N-acetyltransferase / amino-acid N-acetyltransferase: Deval_0756.
  N-Acetyl-L-glutamate <=> N-Acetyl-L-glutamate 5-phosphate. ATP + N-Acetyl-L-glutamate <=> ADP + N-Acetyl-L-glutamate 5-phosphate (R02649, EC 2.7.2.8). Catalysed by acetylglutamate kinase: Deval_1825.
  Heme <=> Heme O. Heme + H2O + trans,trans-Farnesyl diphosphate <=> Heme O + Diphosphate (R07411, EC 2.5.1.141). Catalysed by heme o synthase: Deval_1492.
  3-Phospho-D-glycerate <=> 3-Phospho-D-glyceroyl phosphate. ATP + 3-Phospho-D-glycerate <=> ADP + 3-Phospho-D-glyceroyl phosphate (R01512, EC 2.7.2.3). Catalysed by phosphoglycerate kinase: Deval_2333.
  3-Phospho-D-glycerate <=> 3-Phosphonooxypyruvate. 3-Phospho-D-glycerate + NAD+ <=> 3-Phosphonooxypyruvate + NADH + H+ (R01513, EC 1.1.1.95). Catalysed by D-3-phosphoglycerate dehydrogenase / 2-oxoglutarate reductase: Deval_0306.
  L-Serine <=> Pyruvate. L-Serine <=> Pyruvate + Ammonia (R00220, EC 4.3.1.17). Catalysed by L-serine dehydratase: Deval_1996.
  L-Cystathionine <=> L-Homocysteine. L-Cystathionine + H2O <=> L-Homocysteine + Ammonia + Pyruvate (R01286, EC 4.4.1.13). Catalysed by cysteine-S-conjugate beta-lyase: Deval_0196.
  L-Homocysteine <=> L-Methionine. 5-Methyltetrahydrofolate + L-Homocysteine <=> Tetrahydrofolate + L-Methionine (R00946, EC 2.1.1.13). Catalysed by 5-methyltetrahydrofolate--homocysteine methyltransferase: Deval_1708.
  2-(2'-Methylthio)ethylmalic acid <=> 3-(2'-Methylthio)ethylmalic acid (R08620, EC 4.2.1.170). Catalysed by 3-isopropylmalate/(R)-2-methylmalate dehydratase large subunit: Deval_2754.
  2-Oxo-5-methylthiopentanoic acid <=> Homomethionine. 2-Oxo-5-methylthiopentanoic acid + L-Amino acid <=> Homomethionine + 2-Oxo acid (R08622, EC 2.6.1.-). Catalysed by branched-chain amino acid aminotransferase: Deval_2815, Deval_2954.
  L-Homocysteine <=> L-Methionine. 5-Methyltetrahydropteroyltri-L-glutamate + L-Homocysteine <=> Tetrahydropteroyltri-L-glutamate + L-Methionine (R04405, EC 2.1.1.14). Catalysed by 5-methyltetrahydropteroyltriglutamate--homocysteine methyltransferase: Deval_0013.
  D-Glycerate <=> 2-Phospho-D-glycerate. D-Glycerate + ATP <=> 2-Phospho-D-glycerate + ADP (R08572, EC 2.7.1.165). Catalysed by glycerate 2-kinase: Deval_0706.
  2-Phospho-D-glycerate <=> Phosphoenolpyruvate. 2-Phospho-D-glycerate <=> Phosphoenolpyruvate + H2O (R00658, EC 4.2.1.11). Catalysed by enolase 1/2/3: Deval_0292.
  2-Phospho-D-glycerate <=> 3-Phospho-D-glycerate (R01518, EC 5.4.2.11, 5.4.2.12). Catalysed by 2,3-bisphosphoglycerate-dependent phosphoglycerate mutase: Deval_2711; 2,3-bisphosphoglycerate-independent phosphoglycerate mutase: Deval_1675; 2,3-bisphosphoglycerate-independent phosphoglycerate mutase: Deval_0819.
  Ammonia <=> L-Glutamine. L-Glutamine + H2O <=> L-Glutamate + Ammonia (R00256, EC 3.5.1.2, 6.3.5.5). Catalysed by carbamoyl-phosphate synthase large subunit: Deval_0187; carbamoyl-phosphate synthase small subunit: Deval_2877; phosphoribosylformylglycinamidine synthase subunit PurQ / glutaminase: Deval_1671.
  L-Proline <=> (S)-1-Pyrroline-5-carboxylate. L-Proline + NAD+ <=> (S)-1-Pyrroline-5-carboxylate + NADH + H+ (R01248, EC 1.5.1.2). Catalysed by pyrroline-5-carboxylate reductase: Deval_2162.
  L-Proline <=> (S)-1-Pyrroline-5-carboxylate. L-Proline + NADP+ <=> (S)-1-Pyrroline-5-carboxylate + NADPH + H+ (R01251, EC 1.5.1.2). Catalysed by pyrroline-5-carboxylate reductase: Deval_2162.
  L-Proline <=> (S)-1-Pyrroline-5-carboxylate. L-Proline + Quinone <=> (S)-1-Pyrroline-5-carboxylate + Hydroquinone (R01253, EC 1.5.5.2). Catalysed by RHH-type transcriptional regulator, proline utilization regulon repressor / proline dehydrogenase / delta 1-pyrroline-5-carboxylate dehydrogenase: Deval_3067.
  ATP + Glycerol <=> ADP + sn-Glycerol 3-phosphate (R00847, EC 2.7.1.30). Catalysed by glycerol kinase: Deval_2893.
  CDP-diacylglycerol <=> Phosphatidylserine. CDP-diacylglycerol + L-Serine <=> CMP + Phosphatidylserine (R01800, EC 2.7.8.8). Catalysed by CDP-diacylglycerol---serine O-phosphatidyltransferase: Deval_2752.
  Phosphatidylserine <=> Phosphatidylethanolamine. Phosphatidylserine <=> Phosphatidylethanolamine + CO2 (R02055, EC 4.1.1.65). Catalysed by phosphatidylserine decarboxylase: Deval_2751.
  Phosphatidate <=> CDP-diacylglycerol. CTP + Phosphatidate <=> Diphosphate + CDP-diacylglycerol (R01799, EC 2.7.7.41). Catalysed by phosphatidate cytidylyltransferase: Deval_0799.
  Phosphatidate <=> 1-Acyl-sn-glycerol 3-phosphate. Phosphatidate + CoA <=> 1-Acyl-sn-glycerol 3-phosphate + Acyl-CoA (R02241, EC 2.3.1.51). Catalysed by 1-acyl-sn-glycerol-3-phosphate acyltransferase: Deval_1604.
  1,2-Diacyl-sn-glycerol <=> Phosphatidate. ATP + 1,2-Diacyl-sn-glycerol <=> ADP + Phosphatidate (R02240, EC 2.7.1.107). Catalysed by diacylglycerol kinase (ATP): Deval_0018.
  ADP <=> ATP. ATP + NDP <=> ADP + Nucleoside triphosphate (R00331, EC 2.7.4.6). Catalysed by nucleoside-diphosphate kinase: Deval_2163.
  L-Glutamate 5-semialdehyde <=> L-Glutamyl 5-phosphate. L-Glutamate 5-semialdehyde + Orthophosphate + NADP+ <=> L-Glutamyl 5-phosphate + NADPH + H+ (R03313, EC 1.2.1.41). Catalysed by glutamate-5-semialdehyde dehydrogenase: Deval_1358.
  N-Acetyl-L-glutamate 5-semialdehyde <=> N-Acetyl-L-glutamate 5-phosphate. N-Acetyl-L-glutamate 5-semialdehyde + Orthophosphate + NADP+ <=> N-Acetyl-L-glutamate 5-phosphate + NADPH + H+ (R03443, EC 1.2.1.38). Catalysed by N-acetyl-gamma-glutamyl-phosphate reductase: Deval_0450.
  sn-Glycerol 3-phosphate <=> Glycerone phosphate. sn-Glycerol 3-phosphate + NAD+ <=> Glycerone phosphate + NADH + H+ (R00842, EC 1.1.1.94). Catalysed by glycerol-3-phosphate dehydrogenase (NAD(P)+): Deval_2917.
  sn-Glycerol 3-phosphate <=> Glycerone phosphate. sn-Glycerol 3-phosphate + NADP+ <=> Glycerone phosphate + NADPH + H+ (R00844, EC 1.1.1.94). Catalysed by glycerol-3-phosphate dehydrogenase (NAD(P)+): Deval_2917.
  sn-Glycerol 3-phosphate <=> Glycerone phosphate. sn-Glycerol 3-phosphate + FAD <=> Glycerone phosphate + FADH2 (R00848, EC 1.1.5.3). Catalysed by glycerol-3-phosphate dehydrogenase: Deval_1371, Deval_2465, Deval_2891; glycerol-3-phosphate dehydrogenase subunit B: Deval_1372.
  sn-Glycerol 3-phosphate <=> 1-Acyl-sn-glycerol 3-phosphate. Acyl phosphate + sn-Glycerol 3-phosphate <=> 1-Acyl-sn-glycerol 3-phosphate + Orthophosphate (R12241, EC 2.3.1.275). Catalysed by acyl phosphate:glycerol-3-phosphate acyltransferase: Deval_2966.
  D-Ribulose 5-phosphate <=> D-Xylulose 5-phosphate (R01529, EC 5.1.3.1). Catalysed by ribulose-phosphate 3-epimerase: Deval_2335.
  2-Polyprenyl-6-methoxy-1,4-benzoquinone <=> 2-Polyprenyl-3-methyl-6-methoxy-1,4-benzoquinone. 2-Polyprenyl-6-methoxy-1,4-benzoquinone + S-Adenosyl-L-methionine <=> 2-Polyprenyl-3-methyl-6-methoxy-1,4-benzoquinone + S-Adenosyl-L-homocysteine (R08774). Catalysed by demethylmenaquinone methyltransferase / 2-methoxy-6-polyprenyl-1,4-benzoquinol methylase: Deval_2931.
  D-Fructose 6-phosphate <=> D-Fructose 1,6-bisphosphate. ATP + D-Fructose 6-phosphate <=> ADP + D-Fructose 1,6-bisphosphate (R00756, EC 2.7.1.11). Catalysed by 6-phosphofructokinase 1: Deval_1913.
  D-Fructose 1,6-bisphosphate <=> Glycerone phosphate + D-Glyceraldehyde 3-phosphate (R01068, EC 4.1.2.13). Catalysed by fructose-bisphosphate aldolase, class II: Deval_1992; fructose-bisphosphate aldolase / 2-amino-3,7-dideoxy-D-threo-hept-6-ulosonate synthase: Deval_0421.
  D-Glyceraldehyde 3-phosphate <=> Glycerone phosphate (R01015, EC 5.3.1.1). Catalysed by triosephosphate isomerase (TIM): Deval_1615.
  D-Glyceraldehyde 3-phosphate <=> 3-Phospho-D-glyceroyl phosphate. D-Glyceraldehyde 3-phosphate + Orthophosphate + NAD+ <=> 3-Phospho-D-glyceroyl phosphate + NADH + H+ (R01061, EC 1.2.1.12). Catalysed by glyceraldehyde 3-phosphate dehydrogenase (phosphorylating): Deval_0517, Deval_1993.
  D-Glyceraldehyde 3-phosphate + D-Fructose 6-phosphate <=> D-Erythrose 4-phosphate + D-Xylulose 5-phosphate. D-Fructose 6-phosphate + D-Glyceraldehyde 3-phosphate <=> D-Erythrose 4-phosphate + D-Xylulose 5-phosphate (R01067, EC 2.2.1.1). Catalysed by transketolase: Deval_2334.
  D-Glyceraldehyde 3-phosphate + Sedoheptulose 7-phosphate <=> D-Xylulose 5-phosphate + D-Ribose 5-phosphate. Sedoheptulose 7-phosphate + D-Glyceraldehyde 3-phosphate <=> D-Ribose 5-phosphate + D-Xylulose 5-phosphate (R01641, EC 2.2.1.1). Catalysed by transketolase: Deval_2334.
  D-Ribose 5-phosphate <=> 5-Phospho-alpha-D-ribose 1-diphosphate. ATP + D-Ribose 5-phosphate <=> AMP + 5-Phospho-alpha-D-ribose 1-diphosphate (R01049, EC 2.7.6.1). Catalysed by ribose-phosphate pyrophosphokinase: Deval_1719.
  D-Ribose 5-phosphate <=> D-Ribulose 5-phosphate (R01056, EC 5.3.1.6). Catalysed by ribose 5-phosphate isomerase B: Deval_1713.
  D-Glyceraldehyde 3-phosphate + Sedoheptulose 7-phosphate <=> D-Erythrose 4-phosphate + D-Fructose 6-phosphate. Sedoheptulose 7-phosphate + D-Glyceraldehyde 3-phosphate <=> D-Erythrose 4-phosphate + D-Fructose 6-phosphate (R08575, EC 2.2.1.2). Catalysed by transaldolase: Deval_1633.
  D-Fructose 6-phosphate <=> D-Fructose 1,6-bisphosphate. D-Fructose 1,6-bisphosphate + H2O <=> D-Fructose 6-phosphate + Orthophosphate (R00762, EC 3.1.3.11). Catalysed by fructose-1,6-bisphosphatase II: Deval_1755; fructose-1,6-bisphosphatase I: Deval_1464.
  L-Aspartate 4-semialdehyde + 6-Deoxy-5-ketofructose 1-phosphate <=> 2-Amino-3,7-dideoxy-D-threo-hept-6-ulosonic acid. L-Aspartate 4-semialdehyde + 6-Deoxy-5-ketofructose 1-phosphate <=> 2-Amino-3,7-dideoxy-D-threo-hept-6-ulosonic acid + Hydroxypyruvaldehyde phosphate (R08568, EC 2.2.1.10). Catalysed by fructose-bisphosphate aldolase / 2-amino-3,7-dideoxy-D-threo-hept-6-ulosonate synthase: Deval_0421.
  2-Amino-3,7-dideoxy-D-threo-hept-6-ulosonic acid <=> 3-Dehydroquinate. 2-Amino-3,7-dideoxy-D-threo-hept-6-ulosonic acid + H2O + NAD+ <=> 3-Dehydroquinate + Ammonia + NADH + H+ (R08569, EC 1.4.1.24). Catalysed by 3-dehydroquinate synthase II: Deval_0422.
  L-2-Aminoadipate <=> 2-Oxoadipate. L-2-Aminoadipate + 2-Oxoglutarate <=> 2-Oxoadipate + L-Glutamate (R01939, EC 2.6.1.39). Catalysed by 2-aminoadipate transaminase: Deval_2189.
  2-Oxoadipate <=> Glutaryl-CoA. 2-Oxoadipate + CoA + NAD+ <=> Glutaryl-CoA + CO2 + NADH + H+ (R01933, EC 1.2.1.-). Catalysed by dihydrolipoyl dehydrogenase: Deval_1864.
  Indole <=> L-Tryptophan. L-Serine + Indole <=> L-Tryptophan + H2O (R00674, EC 4.2.1.20). Catalysed by tryptophan synthase alpha chain: Deval_0432; tryptophan synthase beta chain: Deval_0113, Deval_0431.
  L-Arginine <=> Agmatine. L-Arginine <=> Agmatine + CO2 (R00566, EC 4.1.1.19). Catalysed by arginine decarboxylase: Deval_0379.
  Agmatine <=> Putrescine. Agmatine + H2O <=> Putrescine + Urea (R01157, EC 3.5.3.11). Catalysed by agmatinase: Deval_0384.
  Agmatine <=> N1-[(S)-3-amino-3-carboxypropyl]agmatine. N1-[(S)-3-amino-3-carboxypropyl]agmatine + NADP+ + H2O <=> Agmatine + L-Aspartate 4-semialdehyde + NADPH + H+ (R13291, EC 1.5.1.55). Catalysed by carboxyaminopropylagmatine dehydrogenase: Deval_0380.
  Prephenate <=> 3-(4-Hydroxyphenyl)pyruvate. Prephenate + NAD+ <=> 3-(4-Hydroxyphenyl)pyruvate + CO2 + NADH + H+ (R01728, EC 1.3.1.12). Catalysed by prephenate dehydrogenase: Deval_0425.
  Isocitrate <=> Oxalosuccinate. Isocitrate + NADP+ <=> Oxalosuccinate + NADPH + H+ (R01899, EC 1.1.1.42). Catalysed by isocitrate dehydrogenase: Deval_0435.
  Oxalosuccinate <=> 2-Oxoglutarate. Oxalosuccinate <=> 2-Oxoglutarate + CO2 (R00268, EC 1.1.1.42). Catalysed by isocitrate dehydrogenase: Deval_0435.
  (S)-Malate <=> Fumarate. (S)-Malate <=> Fumarate + H2O (R01082, EC 4.2.1.2). Catalysed by fumarate hydratase subunit alpha: Deval_3019; fumarate hydratase subunit beta: Deval_3020; fumarate hydratase, class II: Deval_0108.
  D-Glucose 1-phosphate <=> alpha-D-Glucose 6-phosphate (R00959, EC 5.4.2.2). Catalysed by phosphoglucomutase: Deval_1859; phosphomannomutase / phosphoglucomutase: Deval_0629.
  alpha-D-Glucose 6-phosphate <=> beta-D-Glucose 6-phosphate (R02739, EC 5.3.1.9). Catalysed by glucose-6-phosphate isomerase: Deval_2978.
  D-Glucono-1,5-lactone 6-phosphate <=> 6-Phospho-D-gluconate. D-Glucono-1,5-lactone 6-phosphate + H2O <=> 6-Phospho-D-gluconate (R02035, EC 3.1.1.31). Catalysed by 6-phosphogluconolactonase: Deval_2144.
  alpha-D-Glucose 6-phosphate <=> beta-D-Fructose 6-phosphate (R02740, EC 5.3.1.9). Catalysed by glucose-6-phosphate isomerase: Deval_2978.
  alpha-D-Glucose 6-phosphate <=> D-Fructose 6-phosphate (R13199, EC 5.3.1.9). Catalysed by glucose-6-phosphate isomerase: Deval_2978.
  D-Glucose 1-phosphate <=> D-Glucose 6-phosphate (R08639, EC 5.4.2.2). Catalysed by phosphoglucomutase: Deval_1859; phosphomannomutase / phosphoglucomutase: Deval_0629.
  D-Glucose 6-phosphate <=> D-Glucose. ATP + D-Glucose <=> ADP + D-Glucose 6-phosphate (R00299, EC 2.7.1.2). Catalysed by glucokinase: Deval_0954.
  D-Glucose 6-phosphate <=> D-Fructose 6-phosphate (R00771, EC 5.3.1.9). Catalysed by glucose-6-phosphate isomerase: Deval_2978.
  1D-myo-Inositol 3-phosphate <=> myo-Inositol. 1D-myo-Inositol 3-phosphate + H2O <=> myo-Inositol + Orthophosphate (R01187, EC 3.1.3.25). Catalysed by myo-inositol-1(or 4)-monophosphatase: Deval_1612.
  Starch <=> D-Glucose 1-phosphate. Starch + Orthophosphate <=> Amylose + D-Glucose 1-phosphate (R02111, EC 2.4.1.1). Catalysed by glycogen phosphorylase: Deval_2176; 4-alpha-glucanotransferase: Deval_2906.
  Succinate <=> Succinyl-CoA. ATP + Succinate + CoA <=> ADP + Orthophosphate + Succinyl-CoA (R00405, EC 6.2.1.5). Catalysed by succinyl-CoA synthetase alpha subunit: Deval_1986.
  Succinate <=> Fumarate. Quinone + Succinate <=> Hydroquinone + Fumarate (R02164, EC 1.3.5.1). Catalysed by succinate dehydrogenase flavoprotein subunit: Deval_3017; succinate dehydrogenase iron-sulfur subunit: Deval_2466; succinate dehydrogenase iron-sulfur subunit: Deval_3018; succinate dehydrogenase subunit C: Deval_3016.
  L-Threonine <=> Glycine. L-Threonine <=> Glycine + Acetaldehyde (R00751, EC 4.1.2.48). Catalysed by threonine aldolase: Deval_1429.
  Aminofructose 6-phosphate <=> Iminoerythrose 4-phosphate. Aminofructose 6-phosphate + D-Ribose 5-phosphate <=> Iminoerythrose 4-phosphate + Sedoheptulose 7-phosphate (R06590, EC 2.2.1.1). Catalysed by transketolase: Deval_2334.
  AMP <=> ADP. ATP + AMP <=> 2 ADP (R00127, EC 2.7.4.3). Catalysed by adenylate kinase: Deval_1378.
  IMP <=> 1-(5'-Phosphoribosyl)-5-formamido-4-imidazolecarboxamide. IMP + H2O <=> 1-(5'-Phosphoribosyl)-5-formamido-4-imidazolecarboxamide (R01127, EC 3.5.4.10). Catalysed by phosphoribosylaminoimidazolecarboxamide formyltransferase / IMP cyclohydrolase: Deval_2964.
  IMP <=> Xanthosine 5'-phosphate. IMP + NAD+ + H2O <=> Xanthosine 5'-phosphate + NADH + H+ (R01130, EC 1.1.1.205). Catalysed by IMP dehydrogenase: Deval_0963.
  Xanthosine 5'-phosphate <=> Xanthine. Xanthosine 5'-phosphate + Diphosphate <=> Xanthine + 5-Phospho-alpha-D-ribose 1-diphosphate (R02142, EC 2.4.2.22, 2.4.2.8). Catalysed by hypoxanthine phosphoribosyltransferase: Deval_1705; xanthine phosphoribosyltransferase: Deval_0984.
  Xanthosine 5'-phosphate <=> Xanthosine. Xanthosine 5'-phosphate + H2O <=> Xanthosine + Orthophosphate (R02719, EC 3.1.3.5). Catalysed by 5'/3'-nucleotidase: Deval_1991.
  Xanthosine <=> Xanthine. Xanthosine + Orthophosphate <=> Xanthine + alpha-D-Ribose 1-phosphate (R02297, EC 2.4.2.1). Catalysed by purine-nucleoside phosphorylase: Deval_2076.
  L-Asparagine <=> L-Aspartate. L-Asparagine + H2O <=> L-Aspartate + Ammonia (R00485, EC 3.5.1.1). Catalysed by L-asparaginase / beta-aspartyl-peptidase: Deval_2088.
  Sulfate <=> Adenylyl sulfate. ATP + Sulfate <=> Diphosphate + Adenylyl sulfate (R00529, EC 2.7.7.4). Catalysed by sulfate adenylyltransferase: Deval_1193.
  L-Asparagine <=> L-Aspartate. ATP + L-Aspartate + L-Glutamine + H2O <=> AMP + Diphosphate + L-Asparagine + L-Glutamate (R00578, EC 6.3.5.4). Catalysed by asparagine synthase (glutamine-hydrolysing): Deval_2786, Deval_3167.
  (S)-Lactate <=> Pyruvate. (S)-Lactate + NAD+ <=> Pyruvate + NADH + H+ (R00703, EC 1.1.1.27). Catalysed by L-lactate dehydrogenase: Deval_0552.
  Ethanol <=> Acetaldehyde. Ethanol + NAD+ <=> Acetaldehyde + NADH + H+ (R00754, EC 1.1.1.1). Catalysed by alcohol dehydrogenase: Deval_2217, Deval_2665, Deval_2684; alcohol dehydrogenase: Deval_2226.
  5-Phosphoribosylamine <=> 5-Phospho-alpha-D-ribose 1-diphosphate. 5-Phosphoribosylamine + Diphosphate + L-Glutamate <=> L-Glutamine + 5-Phospho-alpha-D-ribose 1-diphosphate + H2O (R01072, EC 2.4.2.14). Catalysed by amidophosphoribosyltransferase: Deval_0186.
  L-Leucine <=> 4-Methyl-2-oxopentanoate. L-Leucine + 2-Oxoglutarate <=> 4-Methyl-2-oxopentanoate + L-Glutamate (R01090, EC 2.6.1.42). Catalysed by branched-chain amino acid aminotransferase: Deval_2815, Deval_2954.
  beta-D-Glucose <=> beta-D-Glucose 6-phosphate. ATP + beta-D-Glucose <=> ADP + beta-D-Glucose 6-phosphate (R01600, EC 2.7.1.2). Catalysed by glucokinase: Deval_0954.
  Apo-[acyl-carrier protein] <=> Acyl-carrier protein. CoA + Apo-[acyl-carrier protein] <=> Adenosine 3',5'-bisphosphate + Acyl-carrier protein (R01625, EC 2.7.8.7). Catalysed by holo-[acyl-carrier protein] synthase: Deval_1398.
  alpha-D-Glucose <=> alpha-D-Glucose 6-phosphate. ATP + alpha-D-Glucose <=> ADP + alpha-D-Glucose 6-phosphate (R01786, EC 2.7.1.2). Catalysed by glucokinase: Deval_0954.
  N-Acetylornithine <=> N-Acetyl-L-glutamate 5-semialdehyde. N-Acetylornithine + 2-Oxoglutarate <=> N-Acetyl-L-glutamate 5-semialdehyde + L-Glutamate (R02283, EC 2.6.1.11). Catalysed by acetylornithine/N-succinyldiaminopimelate aminotransferase: Deval_2174.
  5-Phosphoribosylamine <=> 5'-Phosphoribosylglycinamide. ATP + 5-Phosphoribosylamine + Glycine <=> ADP + Orthophosphate + 5'-Phosphoribosylglycinamide (R04144, EC 6.3.4.13). Catalysed by phosphoribosylamine---glycine ligase: Deval_0446.
  5'-Phosphoribosylglycinamide <=> 5'-Phosphoribosyl-N-formylglycinamide. 10-Formyltetrahydrofolate + 5'-Phosphoribosylglycinamide <=> Tetrahydrofolate + 5'-Phosphoribosyl-N-formylglycinamide (R04325, EC 2.1.2.2). Catalysed by phosphoribosylglycinamide formyltransferase 1: Deval_0677.
  5'-Phosphoribosyl-N-formylglycinamide <=> 2-(Formamido)-N1-(5'-phosphoribosyl)acetamidine. ATP + 5'-Phosphoribosyl-N-formylglycinamide + L-Glutamine + H2O <=> ADP + Orthophosphate + 2-(Formamido)-N1-(5'-phosphoribosyl)acetamidine + L-Glutamate (R04463, EC 6.3.5.3). Catalysed by phosphoribosylformylglycinamidine synthase subunit PurQ / glutaminase: Deval_1671; phosphoribosylformylglycinamidine synthase subunit PurSL: Deval_2938.
  2-(Formamido)-N1-(5'-phosphoribosyl)acetamidine <=> Aminoimidazole ribotide. ATP + 2-(Formamido)-N1-(5'-phosphoribosyl)acetamidine <=> ADP + Orthophosphate + Aminoimidazole ribotide (R04208, EC 6.3.3.1). Catalysed by phosphoribosylformylglycinamidine cyclo-ligase: Deval_1879.
  5-Carboxyamino-1-(5-phospho-D-ribosyl)imidazole <=> 1-(5-Phospho-D-ribosyl)-5-amino-4-imidazolecarboxylate (R07405, EC 5.4.99.18). Catalysed by 5-(carboxyamino)imidazole ribonucleotide mutase: Deval_0445.
  1-(5-Phospho-D-ribosyl)-5-amino-4-imidazolecarboxylate <=> 1-(5'-Phosphoribosyl)-5-amino-4-(N-succinocarboxamide)-imidazole. ATP + 1-(5-Phospho-D-ribosyl)-5-amino-4-imidazolecarboxylate + L-Aspartate <=> ADP + Orthophosphate + 1-(5'-Phosphoribosyl)-5-amino-4-(N-succinocarboxamide)-imidazole (R04591, EC 6.3.2.6). Catalysed by phosphoribosylaminoimidazole-succinocarboxamide synthase: Deval_0732.
  1-(5'-Phosphoribosyl)-5-amino-4-(N-succinocarboxamide)-imidazole <=> 1-(5'-Phosphoribosyl)-5-amino-4-imidazolecarboxamide. 1-(5'-Phosphoribosyl)-5-amino-4-(N-succinocarboxamide)-imidazole <=> Fumarate + 1-(5'-Phosphoribosyl)-5-amino-4-imidazolecarboxamide (R04559, EC 4.3.2.2). Catalysed by adenylosuccinate lyase: Deval_2717.
  1-(5'-Phosphoribosyl)-5-amino-4-imidazolecarboxamide <=> 1-(5'-Phosphoribosyl)-5-formamido-4-imidazolecarboxamide. 10-Formyltetrahydrofolate + 1-(5'-Phosphoribosyl)-5-amino-4-imidazolecarboxamide <=> Tetrahydrofolate + 1-(5'-Phosphoribosyl)-5-formamido-4-imidazolecarboxamide (R04560, EC 2.1.2.3). Catalysed by phosphoribosylaminoimidazolecarboxamide formyltransferase / IMP cyclohydrolase: Deval_2964.
  5'-Phosphoribosylglycinamide <=> 5'-Phosphoribosyl-N-formylglycinamide. Formate + ATP + 5'-Phosphoribosylglycinamide <=> ADP + Orthophosphate + 5'-Phosphoribosyl-N-formylglycinamide (R06974, EC 6.3.1.21). Catalysed by phosphoribosylglycinamide formyltransferase 2: Deval_0665.
  2-Octaprenyl-6-methoxy-1,4-benzoquinone <=> 2-Octaprenyl-3-methyl-6-methoxy-1,4-benzoquinone. 2-Octaprenyl-6-methoxy-1,4-benzoquinone + S-Adenosyl-L-methionine <=> 2-Octaprenyl-3-methyl-6-methoxy-1,4-benzoquinone + S-Adenosyl-L-homocysteine (R04990). Catalysed by demethylmenaquinone methyltransferase / 2-methoxy-6-polyprenyl-1,4-benzoquinol methylase: Deval_2931.
  UDP-glucose <=> D-Glucose 1-phosphate. UTP + D-Glucose 1-phosphate <=> Diphosphate + UDP-glucose (R00289, EC 2.7.7.9). Catalysed by UTP--glucose-1-phosphate uridylyltransferase: Deval_1182, Deval_2152.
  Enzyme N6-(dihydrolipoyl)lysine + NAD+ <=> Enzyme N6-(lipoyl)lysine + NADH + H+ (R07618, EC 1.8.1.4). Catalysed by dihydrolipoyl dehydrogenase: Deval_1864.

[Other genes on the map]
  Deval_1116: fatty acid/phospholipid synthesis protein PlsX [K03621; EC 2.3.1.274]

[Modules complete in this genome]
  Lysine biosynthesis, DAP aminotransferase pathway, aspartate => lysine (M00527)
  Valine/isoleucine biosynthesis, pyruvate => valine / 2-oxobutanoate => isoleucine (M00019)
  Cysteine biosynthesis, serine => cysteine (M00021)
  Tryptophan biosynthesis, chorismate => tryptophan (M00023)
  C10-C20 isoprenoid biosynthesis, bacteria (M00364)
  C5 isoprenoid biosynthesis, non-mevalonate pathway (M00096)
  Leucine biosynthesis, 2-oxoisovalerate => 2-oxoisocaproate (M00432)
  Heme biosynthesis, archaea, siroheme => heme (M00847)
  dTDP-L-Rha biosynthesis, Glc-1P => dTDP-L-Rha (M00793)
